A KEGG organism pathway
Organism: Billgrantia tianxiuensis (Prokaryotes > Bacteria > other Gammaproteobacteria > Billgrantia)
Derived from the reference map by orthology, which does not show that the pathway is active here.
Only part of this genome's gene assignments is listed here.

## Reaction sequence 1
Step 1: Acetyl-[acyl-carrier protein] + Malonyl-[acyl-carrier protein] => Acetoacetyl-[acp]. Acetyl-[acyl-carrier protein] + Malonyl-[acyl-carrier protein] <=> Acetoacetyl-[acp] + CO2 + Acyl-carrier protein (R04355, EC 2.3.1.179, 2.3.1.41). Catalysed by 3-oxoacyl-[acyl-carrier-protein] synthase I: EKK97_17620, EKK97_20415; 3-oxoacyl-[acyl-carrier-protein] synthase II: fabF (EKK97_08685), fabF (EKK97_09470), EKK97_17635.
Step 2: Acetoacetyl-[acp] => (3R)-3-Hydroxybutanoyl-[acyl-carrier protein]. (3R)-3-Hydroxybutanoyl-[acyl-carrier protein] + NADP+ <=> Acetoacetyl-[acp] + NADPH + H+ (R04533, EC 1.1.1.100). Catalysed by 3-oxoacyl-[acyl-carrier protein] reductase: EKK97_04725, fabG (EKK97_08675), EKK97_10155, EKK97_12605, EKK97_17170.
Step 3: (3R)-3-Hydroxybutanoyl-[acyl-carrier protein] => But-2-enoyl-[acyl-carrier protein]. (3R)-3-Hydroxybutanoyl-[acyl-carrier protein] <=> But-2-enoyl-[acyl-carrier protein] + H2O (R04428, EC 4.2.1.59). Catalysed by 3-hydroxyacyl-[acyl-carrier protein] dehydratase / trans-2-decenoyl-[acyl-carrier protein] isomerase: fabA (EKK97_20410); 3-hydroxyacyl-[acyl-carrier-protein] dehydratase: fabZ (EKK97_03055).
Step 4: But-2-enoyl-[acyl-carrier protein] => Butyryl-[acp]. Butyryl-[acp] + NAD+ <=> But-2-enoyl-[acyl-carrier protein] + NADH + H+ (R04429, EC 1.3.1.9). Catalysed by enoyl-[acyl-carrier protein] reductase / trans-2-enoyl-CoA reductase (NAD+): EKK97_19640.
Step 5: Butyryl-[acp] + Malonyl-[acyl-carrier protein] => 3-Oxohexanoyl-[acp]. Butyryl-[acp] + Malonyl-[acyl-carrier protein] <=> 3-Oxohexanoyl-[acp] + CO2 + Acyl-carrier protein (R04952, EC 2.3.1.179, 2.3.1.41). Catalysed by 3-oxoacyl-[acyl-carrier-protein] synthase I: EKK97_17620, EKK97_20415; 3-oxoacyl-[acyl-carrier-protein] synthase II: fabF, EKK97_17635.
Step 6: 3-Oxohexanoyl-[acp] => (3R)-3-Hydroxyhexanoyl-[acyl-carrier protein]. (3R)-3-Hydroxyhexanoyl-[acyl-carrier protein] + NADP+ <=> 3-Oxohexanoyl-[acp] + NADPH + H+ (R04953, EC 1.1.1.100). Catalysed by 3-oxoacyl-[acyl-carrier protein] reductase: EKK97_04725, fabG, EKK97_10155, EKK97_12605, EKK97_17170.
Step 7: (3R)-3-Hydroxyhexanoyl-[acyl-carrier protein] => trans-Hex-2-enoyl-[acp]. (3R)-3-Hydroxyhexanoyl-[acyl-carrier protein] <=> trans-Hex-2-enoyl-[acp] + H2O (R04954, EC 4.2.1.59). Catalysed by 3-hydroxyacyl-[acyl-carrier protein] dehydratase / trans-2-decenoyl-[acyl-carrier protein] isomerase: fabA; 3-hydroxyacyl-[acyl-carrier-protein] dehydratase: fabZ.
Step 8: trans-Hex-2-enoyl-[acp] => Hexanoyl-[acp]. Hexanoyl-[acp] + NAD+ <=> trans-Hex-2-enoyl-[acp] + NADH + H+ (R04955, EC 1.3.1.9). Catalysed by enoyl-[acyl-carrier protein] reductase / trans-2-enoyl-CoA reductase (NAD+): EKK97_19640.
Step 9: Hexanoyl-[acp] + Malonyl-[acyl-carrier protein] => 3-Oxooctanoyl-[acp]. Hexanoyl-[acp] + Malonyl-[acyl-carrier protein] <=> 3-Oxooctanoyl-[acp] + CO2 + Acyl-carrier protein (R04957, EC 2.3.1.179, 2.3.1.41). Catalysed by 3-oxoacyl-[acyl-carrier-protein] synthase I: EKK97_17620, EKK97_20415; 3-oxoacyl-[acyl-carrier-protein] synthase II: fabF, EKK97_17635.
Step 10: 3-Oxooctanoyl-[acp] => (3R)-3-Hydroxyoctanoyl-[acyl-carrier protein]. (3R)-3-Hydroxyoctanoyl-[acyl-carrier protein] + NADP+ <=> 3-Oxooctanoyl-[acp] + NADPH + H+ (R04536, EC 1.1.1.100). Catalysed by 3-oxoacyl-[acyl-carrier protein] reductase: EKK97_04725, fabG, EKK97_10155, EKK97_12605, EKK97_17170.
Step 11: (3R)-3-Hydroxyoctanoyl-[acyl-carrier protein] => trans-Oct-2-enoyl-[acp]. (3R)-3-Hydroxyoctanoyl-[acyl-carrier protein] <=> trans-Oct-2-enoyl-[acp] + H2O (R04537, EC 4.2.1.59). Catalysed by 3-hydroxyacyl-[acyl-carrier protein] dehydratase / trans-2-decenoyl-[acyl-carrier protein] isomerase: fabA; 3-hydroxyacyl-[acyl-carrier-protein] dehydratase: fabZ.
Step 12: trans-Oct-2-enoyl-[acp] => Octanoyl-[acp]. Octanoyl-[acp] + NAD+ <=> trans-Oct-2-enoyl-[acp] + NADH + H+ (R04958, EC 1.3.1.9). Catalysed by enoyl-[acyl-carrier protein] reductase / trans-2-enoyl-CoA reductase (NAD+): EKK97_19640.
Step 13: Octanoyl-[acp] + Malonyl-[acyl-carrier protein] => 3-Oxodecanoyl-[acp]. Octanoyl-[acp] + Malonyl-[acyl-carrier protein] <=> 3-Oxodecanoyl-[acp] + CO2 + Acyl-carrier protein (R04960, EC 2.3.1.179, 2.3.1.41). Catalysed by 3-oxoacyl-[acyl-carrier-protein] synthase I: EKK97_17620, EKK97_20415; 3-oxoacyl-[acyl-carrier-protein] synthase II: fabF, EKK97_17635.
Step 14: 3-Oxodecanoyl-[acp] => (3R)-3-Hydroxydecanoyl-[acyl-carrier protein]. (3R)-3-Hydroxydecanoyl-[acyl-carrier protein] + NADP+ <=> 3-Oxodecanoyl-[acp] + NADPH (R04534, EC 1.1.1.100). Catalysed by 3-oxoacyl-[acyl-carrier protein] reductase: EKK97_04725, fabG, EKK97_10155, EKK97_12605, EKK97_17170.
Step 15: (3R)-3-Hydroxydecanoyl-[acyl-carrier protein] => trans-Dec-2-enoyl-[acp]. (3R)-3-Hydroxydecanoyl-[acyl-carrier protein] <=> trans-Dec-2-enoyl-[acp] + H2O (R04535, EC 4.2.1.59). Catalysed by 3-hydroxyacyl-[acyl-carrier protein] dehydratase / trans-2-decenoyl-[acyl-carrier protein] isomerase: fabA; 3-hydroxyacyl-[acyl-carrier-protein] dehydratase: fabZ.
Step 16: trans-Dec-2-enoyl-[acp] => Decanoyl-[acp]. Decanoyl-[acp] + NAD+ <=> trans-Dec-2-enoyl-[acp] + NADH + H+ (R04961, EC 1.3.1.9). Catalysed by enoyl-[acyl-carrier protein] reductase / trans-2-enoyl-CoA reductase (NAD+): EKK97_19640.
Step 17: Decanoyl-[acp] + Malonyl-[acyl-carrier protein] => 3-Oxododecanoyl-[acp]. Decanoyl-[acp] + Malonyl-[acyl-carrier protein] <=> 3-Oxododecanoyl-[acp] + CO2 + Acyl-carrier protein (R04963, EC 2.3.1.179, 2.3.1.41). Catalysed by 3-oxoacyl-[acyl-carrier-protein] synthase I: EKK97_17620, EKK97_20415; 3-oxoacyl-[acyl-carrier-protein] synthase II: fabF, EKK97_17635.
Step 18: 3-Oxododecanoyl-[acp] => (3R)-3-Hydroxydodecanoyl-[acyl-carrier protein]. (3R)-3-Hydroxydodecanoyl-[acyl-carrier protein] + NADP+ <=> 3-Oxododecanoyl-[acp] + NADPH + H+ (R04964, EC 1.1.1.100). Catalysed by 3-oxoacyl-[acyl-carrier protein] reductase: EKK97_04725, fabG, EKK97_10155, EKK97_12605, EKK97_17170.
Step 19: (3R)-3-Hydroxydodecanoyl-[acyl-carrier protein] => trans-Dodec-2-enoyl-[acp]. (3R)-3-Hydroxydodecanoyl-[acyl-carrier protein] <=> trans-Dodec-2-enoyl-[acp] + H2O (R04965, EC 4.2.1.59). Catalysed by 3-hydroxyacyl-[acyl-carrier protein] dehydratase / trans-2-decenoyl-[acyl-carrier protein] isomerase: fabA; 3-hydroxyacyl-[acyl-carrier-protein] dehydratase: fabZ.
Step 20: trans-Dodec-2-enoyl-[acp] => Dodecanoyl-[acyl-carrier protein]. Dodecanoyl-[acyl-carrier protein] + NAD+ <=> trans-Dodec-2-enoyl-[acp] + NADH + H+ (R04724, EC 1.3.1.9). Catalysed by enoyl-[acyl-carrier protein] reductase / trans-2-enoyl-CoA reductase (NAD+): EKK97_19640.
Step 21: Dodecanoyl-[acyl-carrier protein] + Malonyl-[acyl-carrier protein] => 3-Oxotetradecanoyl-[acp]. Dodecanoyl-[acyl-carrier protein] + Malonyl-[acyl-carrier protein] <=> 3-Oxotetradecanoyl-[acp] + CO2 + Acyl-carrier protein (R04726, EC 2.3.1.179, 2.3.1.41). Catalysed by 3-oxoacyl-[acyl-carrier-protein] synthase I: EKK97_17620, EKK97_20415; 3-oxoacyl-[acyl-carrier-protein] synthase II: fabF, EKK97_17635.
Step 22: 3-Oxotetradecanoyl-[acp] => (3R)-3-Hydroxytetradecanoyl-[acyl-carrier protein]. (3R)-3-Hydroxytetradecanoyl-[acyl-carrier protein] + NADP+ <=> 3-Oxotetradecanoyl-[acp] + NADPH + H+ (R04566, EC 1.1.1.100). Catalysed by 3-oxoacyl-[acyl-carrier protein] reductase: EKK97_04725, fabG, EKK97_10155, EKK97_12605, EKK97_17170.
Step 23: (3R)-3-Hydroxytetradecanoyl-[acyl-carrier protein] => trans-Tetradec-2-enoyl-[acp]. (3R)-3-Hydroxytetradecanoyl-[acyl-carrier protein] <=> trans-Tetradec-2-enoyl-[acp] + H2O (R04568, EC 4.2.1.59). Catalysed by 3-hydroxyacyl-[acyl-carrier protein] dehydratase / trans-2-decenoyl-[acyl-carrier protein] isomerase: fabA; 3-hydroxyacyl-[acyl-carrier-protein] dehydratase: fabZ.
Step 24: trans-Tetradec-2-enoyl-[acp] => Tetradecanoyl-[acp]. Tetradecanoyl-[acp] + NAD+ <=> trans-Tetradec-2-enoyl-[acp] + NADH + H+ (R04966, EC 1.3.1.9). Catalysed by enoyl-[acyl-carrier protein] reductase / trans-2-enoyl-CoA reductase (NAD+): EKK97_19640.
Step 25: Tetradecanoyl-[acp] + Malonyl-[acyl-carrier protein] => 3-Oxohexadecanoyl-[acp]. Tetradecanoyl-[acp] + Malonyl-[acyl-carrier protein] <=> 3-Oxohexadecanoyl-[acp] + CO2 + Acyl-carrier protein (R04968, EC 2.3.1.179, 2.3.1.41). Catalysed by 3-oxoacyl-[acyl-carrier-protein] synthase I: EKK97_17620, EKK97_20415; 3-oxoacyl-[acyl-carrier-protein] synthase II: fabF, EKK97_17635.
Step 26: 3-Oxohexadecanoyl-[acp] => (3R)-3-Hydroxypalmitoyl-[acyl-carrier protein]. (3R)-3-Hydroxypalmitoyl-[acyl-carrier protein] + NADP+ <=> 3-Oxohexadecanoyl-[acp] + NADPH + H+ (R04543, EC 1.1.1.100). Catalysed by 3-oxoacyl-[acyl-carrier protein] reductase: EKK97_04725, fabG, EKK97_10155, EKK97_12605, EKK97_17170.
Step 27: (3R)-3-Hydroxypalmitoyl-[acyl-carrier protein] => trans-Hexadec-2-enoyl-[acp]. (3R)-3-Hydroxypalmitoyl-[acyl-carrier protein] <=> trans-Hexadec-2-enoyl-[acp] + H2O (R04544, EC 4.2.1.59). Catalysed by 3-hydroxyacyl-[acyl-carrier protein] dehydratase / trans-2-decenoyl-[acyl-carrier protein] isomerase: fabA; 3-hydroxyacyl-[acyl-carrier-protein] dehydratase: fabZ.
Step 28: trans-Hexadec-2-enoyl-[acp] => Hexadecanoyl-[acp]. Hexadecanoyl-[acp] + NAD+ <=> trans-Hexadec-2-enoyl-[acp] + NADH + H+ (R04969, EC 1.3.1.9). Catalysed by enoyl-[acyl-carrier protein] reductase / trans-2-enoyl-CoA reductase (NAD+): EKK97_19640.

## Reaction sequence 2 (genes listed for only part of it)
Step 1: Palmitoyl-CoA => trans-Hexadec-2-enoyl-CoA. Palmitoyl-CoA + FAD <=> trans-Hexadec-2-enoyl-CoA + FADH2 (R01279, EC 1.3.8.7, 1.3.8.8). Catalysed by acyl-CoA dehydrogenase: EKK97_17040; long-chain-acyl-CoA dehydrogenase: EKK97_01960.
Step 2: trans-Hexadec-2-enoyl-CoA <=> (S)-3-Hydroxyhexadecanoyl-CoA. (S)-3-Hydroxyhexadecanoyl-CoA <=> trans-Hexadec-2-enoyl-CoA + H2O (R04738, EC 4.2.1.17). Catalysed by 3-hydroxyacyl-CoA dehydrogenase / enoyl-CoA hydratase / 3-hydroxybutyryl-CoA epimerase / enoyl-CoA isomerase: fadB (EKK97_15855).
Step 3: (S)-3-Hydroxyhexadecanoyl-CoA <=> 3-Oxopalmitoyl-CoA. (S)-3-Hydroxyhexadecanoyl-CoA + NAD+ <=> 3-Oxopalmitoyl-CoA + NADH + H+ (R04737, EC 1.1.1.35). Catalysed by 3-hydroxyacyl-CoA dehydrogenase / enoyl-CoA hydratase / 3-hydroxybutyryl-CoA epimerase / enoyl-CoA isomerase: fadB.
Step 4: 3-Oxopalmitoyl-CoA <=> Tetradecanoyl-CoA + Acetyl-CoA. Tetradecanoyl-CoA + Acetyl-CoA <=> CoA + 3-Oxopalmitoyl-CoA (R03991, EC 2.3.1.16). Catalysed by acetyl-CoA acyltransferase: EKK97_08290, fadA (EKK97_15850), EKK97_21270.
Step 5: Tetradecanoyl-CoA => trans-Tetradec-2-enoyl-CoA. Tetradecanoyl-CoA + FAD <=> trans-Tetradec-2-enoyl-CoA + FADH2 (R03990, EC 1.3.8.7, 1.3.8.8). Catalysed by acyl-CoA dehydrogenase: EKK97_17040; long-chain-acyl-CoA dehydrogenase: EKK97_01960.
Step 6: trans-Tetradec-2-enoyl-CoA <=> (S)-3-Hydroxytetradecanoyl-CoA. (S)-3-Hydroxytetradecanoyl-CoA <=> trans-Tetradec-2-enoyl-CoA + H2O (R04740, EC 4.2.1.17). Catalysed by 3-hydroxyacyl-CoA dehydrogenase / enoyl-CoA hydratase / 3-hydroxybutyryl-CoA epimerase / enoyl-CoA isomerase: fadB.
Step 7: (S)-3-Hydroxytetradecanoyl-CoA <=> 3-Oxotetradecanoyl-CoA. (S)-3-Hydroxytetradecanoyl-CoA + NAD+ <=> 3-Oxotetradecanoyl-CoA + NADH (R04739, EC 1.1.1.35). Catalysed by 3-hydroxyacyl-CoA dehydrogenase / enoyl-CoA hydratase / 3-hydroxybutyryl-CoA epimerase / enoyl-CoA isomerase: fadB.
Step 8: 3-Oxotetradecanoyl-CoA <=> Lauroyl-CoA + Acetyl-CoA. Lauroyl-CoA + Acetyl-CoA <=> CoA + 3-Oxotetradecanoyl-CoA (R03858, EC 2.3.1.16). Catalysed by acetyl-CoA acyltransferase: EKK97_08290, fadA, EKK97_21270.
Step 9: Lauroyl-CoA => 2-trans-Dodecenoyl-CoA. Lauroyl-CoA + FAD <=> 2-trans-Dodecenoyl-CoA + FADH2 (R03857, EC 1.3.8.7, 1.3.8.8). Catalysed by acyl-CoA dehydrogenase: EKK97_17040; long-chain-acyl-CoA dehydrogenase: EKK97_01960.
Step 10: 2-trans-Dodecenoyl-CoA <=> (S)-3-Hydroxydodecanoyl-CoA. (S)-3-Hydroxydodecanoyl-CoA <=> 2-trans-Dodecenoyl-CoA + H2O (R04170, EC 4.2.1.17). Catalysed by 3-hydroxyacyl-CoA dehydrogenase / enoyl-CoA hydratase / 3-hydroxybutyryl-CoA epimerase / enoyl-CoA isomerase: fadB.
Step 11: (S)-3-Hydroxydodecanoyl-CoA <=> 3-Oxododecanoyl-CoA. (S)-3-Hydroxydodecanoyl-CoA + NAD+ <=> 3-Oxododecanoyl-CoA + NADH + H+ (R04741, EC 1.1.1.35). Catalysed by 3-hydroxyacyl-CoA dehydrogenase / enoyl-CoA hydratase / 3-hydroxybutyryl-CoA epimerase / enoyl-CoA isomerase: fadB.
Step 12: 3-Oxododecanoyl-CoA <=> Decanoyl-CoA + Acetyl-CoA. Decanoyl-CoA + Acetyl-CoA <=> CoA + 3-Oxododecanoyl-CoA (R04742, EC 2.3.1.16). Catalysed by acetyl-CoA acyltransferase: EKK97_08290, fadA, EKK97_21270.
Step 13: Decanoyl-CoA => trans-Dec-2-enoyl-CoA. Decanoyl-CoA + FAD <=> trans-Dec-2-enoyl-CoA + FADH2 (R04754, EC 1.3.8.7, 1.3.8.8). Catalysed by acyl-CoA dehydrogenase: EKK97_17040; long-chain-acyl-CoA dehydrogenase: EKK97_01960.
Step 14: trans-Dec-2-enoyl-CoA <=> (S)-Hydroxydecanoyl-CoA. (S)-Hydroxydecanoyl-CoA <=> trans-Dec-2-enoyl-CoA + H2O (R04744, EC 4.2.1.17). Catalysed by 3-hydroxyacyl-CoA dehydrogenase / enoyl-CoA hydratase / 3-hydroxybutyryl-CoA epimerase / enoyl-CoA isomerase: fadB.
Step 15: (S)-Hydroxydecanoyl-CoA <=> 3-Oxodecanoyl-CoA. Reaction R04743.
Step 16: 3-Oxodecanoyl-CoA <=> Octanoyl-CoA + Acetyl-CoA. Octanoyl-CoA + Acetyl-CoA <=> CoA + 3-Oxodecanoyl-CoA (R03778, EC 2.3.1.16). Catalysed by acetyl-CoA acyltransferase: EKK97_08290, fadA, EKK97_21270.
Step 17: Octanoyl-CoA => trans-Oct-2-enoyl-CoA. Octanoyl-CoA + FAD <=> trans-Oct-2-enoyl-CoA + FADH2 (R03777, EC 1.3.8.7, 1.3.8.8). Catalysed by acyl-CoA dehydrogenase: EKK97_17040; long-chain-acyl-CoA dehydrogenase: EKK97_01960.
Step 18: trans-Oct-2-enoyl-CoA <=> (S)-3-Hydroxyoctanoyl-CoA. (S)-3-Hydroxyoctanoyl-CoA <=> trans-Oct-2-enoyl-CoA + H2O (R04746, EC 4.2.1.17). Catalysed by 3-hydroxyacyl-CoA dehydrogenase / enoyl-CoA hydratase / 3-hydroxybutyryl-CoA epimerase / enoyl-CoA isomerase: fadB.
Step 19: (S)-3-Hydroxyoctanoyl-CoA <=> 3-Oxooctanoyl-CoA. (S)-3-Hydroxyoctanoyl-CoA + NAD+ <=> 3-Oxooctanoyl-CoA + NADH + H+ (R04745, EC 1.1.1.35). Catalysed by 3-hydroxyacyl-CoA dehydrogenase / enoyl-CoA hydratase / 3-hydroxybutyryl-CoA epimerase / enoyl-CoA isomerase: fadB.
Step 20: 3-Oxooctanoyl-CoA <=> Hexanoyl-CoA + Acetyl-CoA. Hexanoyl-CoA + Acetyl-CoA <=> CoA + 3-Oxooctanoyl-CoA (R04747, EC 2.3.1.16). Catalysed by acetyl-CoA acyltransferase: EKK97_08290, fadA, EKK97_21270.
Step 21: Hexanoyl-CoA => trans-Hex-2-enoyl-CoA. Hexanoyl-CoA + FAD <=> trans-Hex-2-enoyl-CoA + FADH2 (R04751, EC 1.3.8.7, 1.3.8.8). Catalysed by acyl-CoA dehydrogenase: EKK97_17040; long-chain-acyl-CoA dehydrogenase: EKK97_01960.
Step 22: trans-Hex-2-enoyl-CoA <=> (S)-Hydroxyhexanoyl-CoA. (S)-Hydroxyhexanoyl-CoA <=> trans-Hex-2-enoyl-CoA + H2O (R04749, EC 4.2.1.17). Catalysed by 3-hydroxyacyl-CoA dehydrogenase / enoyl-CoA hydratase / 3-hydroxybutyryl-CoA epimerase / enoyl-CoA isomerase: fadB.
Step 23: (S)-Hydroxyhexanoyl-CoA <=> 3-Oxohexanoyl-CoA. (S)-Hydroxyhexanoyl-CoA + NAD+ <=> 3-Oxohexanoyl-CoA + NADH + H+ (R04748, EC 1.1.1.35). Catalysed by 3-hydroxyacyl-CoA dehydrogenase / enoyl-CoA hydratase / 3-hydroxybutyryl-CoA epimerase / enoyl-CoA isomerase: fadB.
Step 24: 3-Oxohexanoyl-CoA <=> Butanoyl-CoA + Acetyl-CoA. Acetyl-CoA + Butanoyl-CoA <=> CoA + 3-Oxohexanoyl-CoA (R01177, EC 2.3.1.16, 2.3.1.9). Catalysed by acetyl-CoA C-acetyltransferase: EKK97_01955, EKK97_08490, EKK97_22020; acetyl-CoA acyltransferase: EKK97_08290, fadA, EKK97_21270.
Step 25: Butanoyl-CoA <=> Crotonoyl-CoA. Butanoyl-CoA + FAD <=> FADH2 + Crotonoyl-CoA (R01175, EC 1.3.8.7). Catalysed by acyl-CoA dehydrogenase: EKK97_17040.
Step 26: Crotonoyl-CoA <=> (S)-3-Hydroxybutanoyl-CoA. (S)-3-Hydroxybutanoyl-CoA <=> Crotonoyl-CoA + H2O (R03026, EC 4.2.1.17). Catalysed by 3-hydroxyacyl-CoA dehydrogenase / enoyl-CoA hydratase / 3-hydroxybutyryl-CoA epimerase / enoyl-CoA isomerase: fadB.
Step 27: (S)-3-Hydroxybutanoyl-CoA <=> Acetoacetyl-CoA. (S)-3-Hydroxybutanoyl-CoA + NAD+ <=> Acetoacetyl-CoA + NADH + H+ (R01975, EC 1.1.1.35). Catalysed by 3-hydroxyacyl-CoA dehydrogenase / enoyl-CoA hydratase / 3-hydroxybutyryl-CoA epimerase / enoyl-CoA isomerase: fadB.
Step 28: Acetoacetyl-CoA <=> Acetyl-CoA. 2 Acetyl-CoA <=> CoA + Acetoacetyl-CoA (R00238, EC 2.3.1.16, 2.3.1.9). Catalysed by acetyl-CoA C-acetyltransferase: EKK97_01955, EKK97_08490, EKK97_22020; acetyl-CoA acyltransferase: EKK97_08290, fadA, EKK97_21270.

## Reaction sequence 3 (genes listed for only part of it)
Step 1: Acetyl-CoA => Malonyl-CoA. ATP + Acetyl-CoA + HCO3- <=> ADP + Orthophosphate + Malonyl-CoA (R00742, EC 6.4.1.2). Catalysed by acetyl-CoA carboxylase carboxyl transferase subunit alpha: accA (EKK97_03080).
Step 2: Malonyl-CoA => Malonyl-[acyl-carrier protein]. Malonyl-CoA + Acyl-carrier protein <=> CoA + Malonyl-[acyl-carrier protein] (R01626, EC 2.3.1.39). Catalysed by [acyl-carrier-protein] S-malonyltransferase: fabD (EKK97_08670).
Step 3: From the substrate of step 1: Acetyl-CoA => Acetyl-[acyl-carrier protein]. Reaction R01624.
Step 4: Acetyl-[acyl-carrier protein] + Malonyl-[acyl-carrier protein] => Acetoacetyl-[acp]. Reaction R04355 (EKK97_17620, EKK97_20415, fabF, EKK97_17635), as in step 1 of reaction sequence 1.
- Alternative to steps 3-4: Acetyl-CoA + Malonyl-[acyl-carrier protein] => Acetoacetyl-[acp]. Acetyl-CoA + Malonyl-[acyl-carrier protein] <=> Acetoacetyl-[acp] + CoA + CO2 (R10707, EC 2.3.1.180). Catalysed by acetoacetyl-[acyl-carrier protein] synthase: EKK97_21595.

## Further reactions
- Hexadecanoic acid => Palmitoyl-CoA. ATP + Hexadecanoic acid + CoA <=> AMP + Palmitoyl-CoA + Diphosphate (R01280, EC 6.2.1.3). Catalysed by long-chain-fatty-acid---CoA ligase: EKK97_01945, EKK97_08390.
- Hexadecanoyl-[acp] => 3-Oxostearoyl-[acp]. Hexadecanoyl-[acp] + Malonyl-[acyl-carrier protein] <=> 3-Oxostearoyl-[acp] + Acyl-carrier protein + CO2 (R07762, EC 2.3.1.179, 2.3.1.41). Catalysed by 3-oxoacyl-[acyl-carrier-protein] synthase I: EKK97_17620, EKK97_20415; 3-oxoacyl-[acyl-carrier-protein] synthase II: fabF, EKK97_17635.
- 3-Oxostearoyl-[acp] => (3R)-3-Hydroxyoctadecanoyl-[acyl-carrier protein]. 3-Oxostearoyl-[acp] + NADPH + H+ <=> (3R)-3-Hydroxyoctadecanoyl-[acyl-carrier protein] + NADP+ (R07763, EC 1.1.1.100). Catalysed by 3-oxoacyl-[acyl-carrier protein] reductase: EKK97_04725, fabG, EKK97_10155, EKK97_12605, EKK97_17170.
- (3R)-3-Hydroxyoctadecanoyl-[acyl-carrier protein] => (2E)-Octadecenoyl-[acp]. (3R)-3-Hydroxyoctadecanoyl-[acyl-carrier protein] <=> (2E)-Octadecenoyl-[acp] + H2O (R07764, EC 2.3.1.-, 4.2.1.-). Catalysed by 3-hydroxyacyl-[acyl-carrier-protein] dehydratase: fabZ.

The pathway described above: Fatty acid metabolism - Billgrantia tianxiuensis
KEGG pathway htx01212
Class: Pathway map

## Modules complete in this genome
- beta-Oxidation, acyl-CoA synthesis (M00086)
- Fatty acid biosynthesis, elongation (M00083)
- beta-Oxidation (M00087)
